Glycine, serine, alanine, and threonine metabolism in Escherichia coli O157 H7 str EC4191
Subsystem of AGORA2 Escherichia coli O157 H7 str EC4191, a genome-scale metabolic model of Escherichia coli O157 H7 str EC4191, version 2.01. It holds 20 reactions and 23 genes.

1. aspartate kinase, irreversible (ASPKi)
   L-aspartate + ATP => 4-Phospho-L-aspartate + ADP  (cytosol)
   Genes: 702434.4.1275.peg or 702434.4.2457.peg or 702434.4.2698.peg

2. aspartate-semialdehyde dehydrogenase (ASAD), EC 1.2.1.11
   L-Aspartate 4-semialdehyde + Nicotinamide adenine dinucleotide phosphate + hydrogenphosphate <=> 4-Phospho-L-aspartate + proton + Nicotinamide adenine dinucleotide phosphate - reduced  (cytosol)
   Genes: 702434.4.5023_2.peg

3. choline dehydrogenase (CHOLD), EC 1.1.1.-, 1.1.1.1
   Choline + Nicotinamide adenine dinucleotide => betaine aldehyde + proton + Nicotinamide adenine dinucleotide - reduced  (cytosol)
   Genes: EC4191_RS0107745

4. betaine-aldehyde dehydrogenase (BETALDHx), EC 1.2.1.8
   betaine aldehyde + Water + Nicotinamide adenine dinucleotide => glycine betaine + 2 proton + Nicotinamide adenine dinucleotide - reduced  (cytosol)
   Genes: EC4191_RS0107750

5. betaine-aldehyde dehydrogenase (BETALDHy), EC 1.2.1.8
   betaine aldehyde + Water + Nicotinamide adenine dinucleotide phosphate => glycine betaine + 2 proton + Nicotinamide adenine dinucleotide phosphate - reduced  (cytosol)
   Genes: EC4191_RS0107750

6. homoserine dehydrogenase (NADH) (HSDx), EC 1.1.1.3
   L-homoserine + Nicotinamide adenine dinucleotide <=> L-Aspartate 4-semialdehyde + proton + Nicotinamide adenine dinucleotide - reduced  (cytosol)
   Genes: 702434.4.1275_1.peg or 702434.4.2457_1.peg

7. homoserine dehydrogenase (NADPH) (HSDy), EC 1.1.1.3
   L-homoserine + Nicotinamide adenine dinucleotide phosphate <=> L-Aspartate 4-semialdehyde + proton + Nicotinamide adenine dinucleotide phosphate - reduced  (cytosol)
   Genes: 702434.4.1275.peg or 702434.4.2457.peg

8. homoserine kinase (HSK), EC 2.7.1.39
   ATP + L-homoserine => ADP + proton + O-phosphonato-L-homoserine(2-)  (cytosol)
   Genes: 702434.4.2456_6.peg

9. Threonine Synthase (THRS), EC 4.2.3.1
   Water + O-phosphonato-L-homoserine(2-) => hydrogenphosphate + L-threonine  (cytosol)
   Genes: 702434.4.2455.peg

10. Threonine aldolase (THRAi)
   L-threonine => Acetaldehyde + Glycine  (cytosol)
   Genes: 702434.4.1889.peg

11. glycine-cleavage complex (GCCa), EC 1.4.4.2
   Glycine + proton + Lipoylprotein => S-Aminomethyldihydrolipoylprotein + Carbon dioxide  (cytosol)
   Genes: EC4191_RS0101825

12. glycine cleavage complex (GCCb), EC 2.1.2.10
   S-Aminomethyldihydrolipoylprotein + 5,6,7,8-Tetrahydrofolate => Dihydrolipolprotein + 5,10-Methylenetetrahydrofolate + Ammonium  (cytosol)
   Genes: EC4191_RS0101820 and EC4191_RS0101815

13. glycine-cleavage complex (GCCc), EC 1.8.1.4
   Dihydrolipolprotein + Nicotinamide adenine dinucleotide => proton + Lipoylprotein + Nicotinamide adenine dinucleotide - reduced  (cytosol)
   Genes: EC4191_RS0111690 or (EC4191_RS0101820 and EC4191_RS0101825) or (unknown gene and EC4191_RS0101820 and unknown gene)

14. Glycine Hydroxymethyltransferase, Reversible (GHMT2r), EC 2.1.2.1
   L-serine + 5,6,7,8-Tetrahydrofolate <=> Glycine + Water + 5,10-Methylenetetrahydrofolate  (cytosol)
   Genes: 702434.4.4541.peg

15. glycine C-acetyltransferase (GLYAT), EC 2.3.1.29
   Acetyl-CoA + Glycine <=> L-2-amino-3-oxobutanoic acid + Coenzyme A  (cytosol)
   Genes: 702434.4.2210_4.peg

16. L-threonine dehydrogenase (THRD), EC 1.1.1.103
   Nicotinamide adenine dinucleotide + L-threonine => L-2-amino-3-oxobutanoic acid + proton + Nicotinamide adenine dinucleotide - reduced  (cytosol)
   Genes: 702434.4.2211.peg

17. L-Threonine Deaminase (THRD_L), EC 4.3.1.19
   L-threonine => 2-Oxobutanoate + Ammonium  (cytosol)
   Genes: 702434.4.3438_3.peg or 702434.4.921_2.peg

18. Phosphoserine Transaminase (PSERT), EC 2.6.1.52
   3-phosphonatooxypyruvate(3-) + L-glutamate => 2-Oxoglutarate + O-Phospho-L-serine  (cytosol)
   Genes: 702434.4.1852_2.peg

19. Phosphoserine Phosphatase (L-Serine) (PSP_L), EC 3.1.3.3
   Water + O-Phospho-L-serine => hydrogenphosphate + L-serine  (cytosol)
   Genes: 702434.4.2473_4.peg

20. d_Serine deaminase (SERD_D), EC 4.3.1.18
   D-serine => Ammonium + Pyruvate  (cytosol)
   Genes: EC4191_RS0103880

Genes: 702434.4.5023_2.peg, 702434.4.1275.peg, 702434.4.2457.peg, 702434.4.2698.peg, EC4191_RS0107750, EC4191_RS0107745, EC4191_RS0101825, EC4191_RS0101820, EC4191_RS0101815, EC4191_RS0111690, 702434.4.4541.peg, 702434.4.2210_4.peg, 702434.4.1275_1.peg, 702434.4.2457_1.peg, 702434.4.2456_6.peg, 702434.4.1852_2.peg, 702434.4.2473_4.peg, EC4191_RS0103880, 702434.4.1889.peg, 702434.4.2211.peg, 702434.4.3438_3.peg, 702434.4.921_2.peg, 702434.4.2455.peg